Aromatic Acid Breakdown in Shigella flexneri 2a str. 2457T
Subsystem of Shigella flexneri 2a str. 2457T (cnapy-org/metabolic-pathway-maps), a genome-scale metabolic model of Shigella flexneri 2a str. 2457T. It holds 3 reactions and 6 genes.

1. OPET decarboxylase
   5-Carboxy-2-oxohept-3-enedioate → 2-Hydroxyhepta-2-4-dienedioate + CO2  (cytosol)
   Genes: hpaG [S4654]

2. HPA permease
   3 Hydroxyphenylacetic acid [periplasm] + H+ [periplasm] → 3 Hydroxyphenylacetic acid [cytosol] + H+ [cytosol]
   Genes: hpaX [S4648]

3. Phenylacetic acid transport via outer membrane porin
   Phenylacetic acid [extracellular space] ⇌ Phenylacetic acid [periplasm]
   Genes: ompN or phoE [S0310] or ompF [S0990] or ompC [S2429]